A KEGG organism pathway
Organism: Pseudomonas sp. MT-1 (Prokaryotes > Bacteria > other Gammaproteobacteria > Pseudomonas)
Genes are placed on KEGG's reference pathway by orthology. The organism may not use every step.

## Genes
  MT1_3538: endonuclease III [K10773; EC 3.2.2.-, 4.2.99.18]
  MT1_3529: uracil-DNA glycosylase [K03648; EC 3.2.2.27]
  MT1_0614: A/G-specific adenine glycosylase [K03575; EC 3.2.2.31]
  MT1_1371: 3-methyladenine DNA glycosylase [K03652; EC 3.2.2.21]
  MT1_0708: formamidopyrimidine-DNA glycosylase [K10563; EC 3.2.2.23, 4.2.99.18]
  MT1_3964: endonuclease [K05522; EC 3.2.2.-, 4.2.99.18]
  MT1_2673: DNA-3-methyladenine glycosidase II [K01247; EC 3.2.2.21]
  MT1_0288: DNA-3-methyladenine glycosidase I [K01246; EC 3.2.2.20]
  MT1_2606: exonuclease III [K01142; EC 3.1.11.2]
  MT1_3466: exodeoxyribonuclease III [K01142; EC 3.1.11.2]
  MT1_4371: exodeoxyribonuclease III [K01142; EC 3.1.11.2]
  MT1_0176: DNA polymerase I [K02335; EC 2.7.7.7]
  MT1_1607: single-stranded-DNA-specific exonuclease RecJ [K07462; EC 3.1.-.-]
  MT1_0787: NAD-dependent DNA ligase [K01972; EC 6.5.1.2]
  MT1_2628: NAD-dependent DNA ligase LigA [K01972; EC 6.5.1.2]

Name of this pathway: Base excision repair - Pseudomonas sp. MT-1
KEGG pathway psmt03410
Class: Genetic Information Processing > Replication and repair
